Folate metabolism in Escherichia coli KTE91
Subsystem of AGORA2 Escherichia coli KTE91, a genome-scale metabolic model of Escherichia coli KTE91, version 2.01. It holds 29 reactions and 32 genes.

reaction | equation | compartment | EC | gene rule | PMID
4-amino-4-deoxychorismate synthase | chorismate + L-glutamine -> 4-amino-4-deoxychorismate + L-glutamate | cytosol | 2.6.1.85 | 1182694.3.1808_22.peg or 1182694.3.3605_21.peg | -
4-aminobenzoate synthase | 4-amino-4-deoxychorismate -> 4-Aminobenzoate + proton + Pyruvate | cytosol | 4.1.3.38 | 1182694.3.1143.peg | -
dihydropteroate synthase | 2-Amino-4-hydroxy-6-hydroxymethyl-7,8-dihydropteridine + 4-Aminobenzoate -> Dihydropteroate + Water | cytosol | 2.5.1.15 | (A1WA_RS06970 or WP_000764731.1) or WP_000445231.1 | -
dihydrofolate synthase | ATP + Dihydropteroate + L-glutamate -> ADP + 7,8-Dihydrofolate + proton + hydrogenphosphate | cytosol | 6.3.2.12 | 1182694.3.2426_11_19.peg | -
dihydrofolate reductase | 7,8-Dihydrofolate + Nicotinamide adenine dinucleotide phosphate <-> Folate + Nicotinamide adenine dinucleotide phosphate - reduced | cytosol | 1.5.1.3 | A1WA_RS15580 or (WP_000624375.1 or A1WA_RS00740) | -
Dihydrofolate Reductase | 7,8-Dihydrofolate + proton + Nicotinamide adenine dinucleotide phosphate - reduced <-> Nicotinamide adenine dinucleotide phosphate + 5,6,7,8-Tetrahydrofolate | cytosol | 1.5.1.3 | 1182694.3.4749_12.peg | -
5-Formyltetrahydrofolate:L-glutamate N-formiminotransferase | 5-formyltetrahydrofolate(2-) + L-glutamate <-> proton + N-Formyl-L-glutamate + 5,6,7,8-Tetrahydrofolate | cytosol | - | A1WA_RS06495 or WP_000004454.1 | -
TetrahydrofolateL-glutamate gamma-ligase (ADP-forming) | ATP + L-glutamate + 5,6,7,8-Tetrahydrofolate -> ADP + proton + hydrogenphosphate + Tetrahydrofolyl-[Glu](2) | cytosol | 6.3.2.17 | 1182694.3.2426_11_19.peg | -
Glutamate formiminotransferase (EC 2.1.2.5) @ Glutamate formyltransferase | 5-Formiminotetrahydrofolate + L-glutamate <-> N-Formimidoyl-L-glutamate + proton + 5,6,7,8-Tetrahydrofolate | cytosol | 2.1.2.5 | WP_000004454.1 or A1WA_RS06495 | -
Glycine Cleavage System | Glycine + Nicotinamide adenine dinucleotide + 5,6,7,8-Tetrahydrofolate -> Carbon dioxide + 5,10-Methylenetetrahydrofolate + Nicotinamide adenine dinucleotide - reduced + Ammonium | cytosol | 2.1.2.10 | WP_001028614.1 or A1WA_RS10595 | -
methylenetetrahydrofolate reductase NADPH2 | 5-Methyltetrahydrofolate + Nicotinamide adenine dinucleotide phosphate <-> 2 proton + 5,10-Methylenetetrahydrofolate + Nicotinamide adenine dinucleotide phosphate - reduced | cytosol | 1.5.1.20 | WP_000007523.1 or A1WA_RS03225 | -
Methylenetetrahydrofolate Dehydrogenase (NADP) | 5,10-Methylenetetrahydrofolate + Nicotinamide adenine dinucleotide phosphate <-> 5,10-Methenyltetrahydrofolate + Nicotinamide adenine dinucleotide phosphate - reduced | cytosol | 1.5.1.5 | A1WA_RS20755 and A1WA_RS20755 | -
aminomethyltransferase | 5-formyltetrahydrofolate(2-) + proton <-> Water + 5,10-Methenyltetrahydrofolate | cytosol | - | WP_001028614.1 or A1WA_RS10595 | -
Methenyltetrahydrofolate Cyclohydrolase | Water + 5,10-Methenyltetrahydrofolate <-> 10-Formyltetrahydrofolate + proton | cytosol | 3.5.4.9 | A1WA_RS20755 and A1WA_RS20755 | -
Folylpolyglutamate Synthetase (10Fthf) | 10-Formyltetrahydrofolate + ATP + 4 L-glutamate -> 10-formyltetrahydrofolate-[Glu](5) + ADP + 3 Water + proton + hydrogenphosphate | cytosol | 6.3.2.17 | A1WA_RS11660 and A1WA_RS11660 | -
formyltetrahydrofolate deformylase | 10-Formyltetrahydrofolate + Water -> Formate + proton + 5,6,7,8-Tetrahydrofolate | cytosol | 3.5.1.10 | A1WA_RS17210 or WP_000555849.1 | -
rxn03005 | N2-Formyl-N1-(5-phospho-D-ribosyl)glycinamide + 2 proton + 5,6,7,8-Tetrahydrofolate <-> N1-(5-Phospho-D-ribosyl)glycinamide + Water + 5,10-Methenyltetrahydrofolate | cytosol | - | A1WA_RS10595 or WP_001028614.1 | -
dihydropteroate synthase | 2-Amino-4-hydroxy-6-hydroxymethyl-7,8-dihydropteridine diphosphate + 4-Aminobenzoate -> Dihydropteroate + Diphosphate | cytosol | 2.5.1.15 | 1182694.3.3446.peg | -
alkaline phosphatase (Dihydroneopterin) | 7,8-dihydroneopterin 3-triphosphate(4-) + 3 Water -> Dihydroneopterin + 2 proton + 3 hydrogenphosphate | cytosol | 3.1.3.1 | A1WA_RS21480 or WP_001351506.1 | -
dihydroneopterin aldolase | Dihydroneopterin -> 2-Amino-4-hydroxy-6-hydroxymethyl-7,8-dihydropteridine + glycolaldehyde | cytosol | 4.1.2.25 | 1182694.3.3321_7.peg | -
2-amino-4-hydroxy-6-hydroxymethyldihydropteridine diphosphokinase | 2-Amino-4-hydroxy-6-hydroxymethyl-7,8-dihydropteridine + ATP -> 2-Amino-4-hydroxy-6-hydroxymethyl-7,8-dihydropteridine diphosphate + AMP + proton | cytosol | 2.7.6.3 | 1182694.3.4846.peg | -
Meso-diaminopimelate D-dehydrogenase | meso-2,6-Diaminoheptanedioate + Water + Nicotinamide adenine dinucleotide phosphate <-> proton + L-2-Amino-6-oxopimelate + Nicotinamide adenine dinucleotide phosphate - reduced + Ammonium | cytosol | 1.4.1.16 | 1182694.3.2970.peg | -
Dihydroneopterin triphosphate pyrophosphatase | 7,8-dihydroneopterin 3-triphosphate(4-) + Water -> Dihydroneopterin monophosphate + proton + Diphosphate | cytosol | 3.6.1.- | - | -
Dihydroneopterin monophosphate dephosphorylase | Dihydroneopterin monophosphate + Water -> Dihydroneopterin + hydrogenphosphate | cytosol | 3.6.1.- | - | -
5-Formethyltetrahydrofolate Cyclo-Ligase | 5-formyltetrahydrofolate(2-) + ATP -> ADP + 5,10-Methenyltetrahydrofolate + hydrogenphosphate | cytosol | 6.3.3.2 | WP_001593666.1 or A1WA_RS08690 | -
GTP 7, 8-8, 9-Dihydrolase | GTP + Water -> Formamidopyrimidine nucleoside triphosphate | cytosol | 3.5.4.16 | A1WA_RS12390 or (A1WA_RS04640 or WP_001593808.1) | -
Formamidopyrimidine Nucleoside Triphosphate 7, 8-8, 9-Dihydrolase | Formamidopyrimidine nucleoside triphosphate + Water -> 2,5-Diaminopyrimidine nucleoside triphosphate + Formate + proton | cytosol | 3.5.4.16 | A1WA_RS12390 or (WP_001593808.1 or A1WA_RS04640) | -
GTP 7, 8-8, 9-Dihydrolase | 2,5-Diaminopyrimidine nucleoside triphosphate -> 2,5-Diamino-6-(5-triphosphoryl-3,4-trihydroxy-2-oxopentyl)- amino-4-oxopyrimidine | cytosol | 3.5.4.16 | A1WA_RS12390 or (WP_001593808.1 or A1WA_RS04640) | -
2-Amino-4-Hydroxy-6- (Erythro-1, 2, 3-Trihydroxypropyl) Dihydropteridine Triphosphate 7, 8-8, 9-Dihydrolase | 7,8-dihydroneopterin 3-triphosphate(4-) + Water -> 2,5-Diamino-6-(5-triphosphoryl-3,4-trihydroxy-2-oxopentyl)- amino-4-oxopyrimidine | cytosol | 3.5.4.16 | A1WA_RS12390 or (WP_001593808.1 or A1WA_RS04640) | -